One subsystem of Path2Models BMID000000141567, a genome-scale metabolic model of Burkholderia xenovorans (strain LB400): 30 reactions and 120 genes.
The model assigns no subsystems; reactions are grouped by the KEGG pathway of their KEGG reaction, so a group may be only a fragment of its pathway. Arrows are two-way because the pipeline did not curate directions.

reaction | equation | compartment | EC | gene rule | PMID
succinyl-CoA:acetoacetate CoA-transferase | acetoacetate + succinyl-CoA(5-) ⇌ acetoacetyl-CoA(4-) + succinate(2-) | intracellular | 2.8.3.5 | Bxe_A1366 or Bxe_A1367 or Bxe_C0572 or Bxe_C0573 | -
Acetyl-CoA:acetyl-CoA C-acetyltransferase | CoA + acetoacetyl-CoA(4-) ⇌ 2 acetyl-CoA(4-) | intracellular | 2.3.1.16, 2.3.1.9 | Bxe_A2273 or Bxe_A2335 or Bxe_A2342 or Bxe_A2763 or Bxe_A2777 or Bxe_A4255 or Bxe_B0377 or Bxe_B0739 or Bxe_C0281 or Bxe_C0332 or Bxe_C0574 or Bxe_C0915 | -
(S)-3-hydroxy-3-methylglutaryl-CoA acetoacetate-lyase (acetyl-CoA-forming) | acetoacetate + acetyl-CoA(4-) ⇌ (3S)-3-hydroxy-3-methylglutaryl-CoA(5-) | intracellular | 4.1.3.4 | Bxe_A2729 or Bxe_A4270 or MetaCyc_GJII_196_MONOMER or MetaCyc_GJII_1754_MONOMER | -
(S)-3-Hydroxy-3-methylglutaryl-CoA hydro-lyase (trans-3-methylglutaconyl-CoA-forming) | H2O + 3-methylglutaconyl-CoA ⇌ (3S)-3-hydroxy-3-methylglutaryl-CoA(5-) | intracellular | 4.2.1.18 | Bxe_B0962 or MetaCyc_GJII_6689_MONOMER | -
acetyl-CoA:propanoyl-CoA 2-C-acetyltransferase | CoA + 2-methylacetoacetyl-CoA(4-) ⇌ acetyl-CoA(4-) + propionyl-CoA(4-) | intracellular | 2.3.1.16, 2.3.1.9 | Bxe_A0469 or Bxe_A2764 or Bxe_A4036 or Bxe_B2167 or Bxe_C0597 | -
(S)-Methylmalonate semialdehyde:NAD+ oxidoreductase (CoA-propanoylating) | CoA + NAD(+) + (S)-methylmalonate semialdehyde ⇌ NADH(2-) + CO(2) + propionyl-CoA(4-) | intracellular | 1.2.1.27 | Bxe_A0015 or Bxe_A3576 or Bxe_B1086 or Bxe_B2023 or Bxe_C0244 | -
R07603 | 2 H(+) + (S)-3-methyl-2-oxovalerate + Thiamine diphosphate ⇌ CO(2) + 2-Methyl-1-hydroxybutyl-TPP | intracellular | 1.2.4.4 | Bxe_A1543 or Bxe_A2810 or Bxe_B0582 or Bxe_C0853 | -
R07604 | H(+) + [Dihydrolipoyllysine-residue (2-methylpropanoyl)transferase] S-(2-methylbutanoyl)dihydrolipoyllysine + Thiamine diphosphate ⇌ 2-Methyl-1-hydroxybutyl-TPP + Enzyme N6-(lipoyl)lysine | intracellular | 1.2.4.4 | Bxe_A1543 or Bxe_A2810 or Bxe_B0582 or Bxe_C0853 | -
enzyme N6-(dihydrolipoyl)lysine:NAD+ oxidoreductase | H(+) + NADH(2-) + Enzyme N6-(lipoyl)lysine ⇌ dihydrolipoylprotein + NAD(+) | intracellular | 1.8.1.4 | Bxe_A1543 or Bxe_A2810 or Bxe_B0582 or Bxe_C0853 or Bxe_A2811 or Bxe_A2812 or Bxe_A1541 or Bxe_A1542 or Bxe_A4472 or Bxe_B0313 or Bxe_B0314 or Bxe_B0315 or Bxe_C0854 or Bxe_C0856 or Bxe_C0857 or Bxe_C1063 | -
(S)-2-methylbutanoyl-CoA:enzyme N6-(dihydrolipoyl)lysine S-(2-methylbutanoyl)transferase | dihydrolipoylprotein + 2-methylbutanoyl-CoA ⇌ CoA + [Dihydrolipoyllysine-residue (2-methylpropanoyl)transferase] S-(2-methylbutanoyl)dihydrolipoyllysine | intracellular | 2.3.1.168 | Bxe_A1543 or Bxe_A2810 or Bxe_B0582 or Bxe_C0853 | -
(3R)-beta-leucine:NAD+ oxidoreductase(deaminating) | H2O + (3R)-beta-leucine zwitterion + NAD(+) ⇌ H(+) + NADH(2-) + NH4(+) + 3-oxo-4-methylpentanoate | intracellular | 1.4.1.9 | Bxe_A2689 | -
L-leucine:NAD+ oxidoreductase (deaminating) | H(+) + NADH(2-) + NH4(+) + 4-methyl-2-oxopentanoate ⇌ L-leucine zwitterion + H2O + NAD(+) | intracellular | 1.4.1.9 | Bxe_A2689 or Bxe_A0686 or Bxe_B0360 or MetaCyc_GJII_1794_MONOMER | -
L-Leucine:2-oxoglutarate aminotransferase | 4-methyl-2-oxopentanoate + L-glutamate ⇌ L-leucine zwitterion + 2-oxoglutarate | intracellular | 2.6.1.42, 2.6.1.6, 2.6.1.67 | Bxe_A0686 or Bxe_B0360 or Bxe_A2689 or MetaCyc_GJII_7291_MONOMER or MetaCyc_GJII_3863_MONOMER | -
L-Valine:2-oxoglutarate aminotransferase | 3-methyl-2-oxobutanoate + L-glutamate ⇌ L-valine zwitterion + 2-oxoglutarate | intracellular | 2.6.1.42, 2.6.1.6 | Bxe_A0686 or Bxe_B0360 or Bxe_A2382 or Bxe_A2689 or MetaCyc_GJII_7291_MONOMER or MetaCyc_GJII_3863_MONOMER | -
L-Isoleucine:2-oxoglutarate aminotransferase | 2-oxoglutarate + L-isoleucine zwitterion ⇌ (S)-3-methyl-2-oxovalerate + L-glutamate | intracellular | 2.6.1.42, 2.6.1.67 | Bxe_A0686 or Bxe_B0360 or Bxe_A2689 or MetaCyc_GJII_7291_MONOMER or MetaCyc_GJII_3863_MONOMER | -
L-Isoleucine:oxygen oxidoreductase (deaminating) | H2O + L-isoleucine zwitterion + dioxygen ⇌ NH4(+) + hydrogen peroxide + (S)-3-methyl-2-oxovalerate | intracellular | 1.4.3.2 | Bxe_A0686 or Bxe_B0360 | -
L-Valine:NAD+ oxidoreductase(deaminating) | H(+) + NADH(2-) + NH4(+) + 3-methyl-2-oxobutanoate ⇌ L-valine zwitterion + H2O + NAD(+) | intracellular | 1.4.1.23, 1.4.1.9 | Bxe_A2689 or Bxe_A0686 or Bxe_A2382 or Bxe_B0360 | -
3-Hydroxy-2-methylpropanoate:NAD+ oxidoreductase | 3-hydroxy-2-isobutyrate + NAD(+) ⇌ H(+) + NADH(2-) + (S)-methylmalonate semialdehyde | intracellular | 1.1.1.31, 1.1.1.35 | Bxe_C0280 or Bxe_A1115 or Bxe_A3575 or Bxe_B0073 or Bxe_B0704 or Bxe_B1087 or Bxe_B2130 or Bxe_B2172 or Bxe_C0245 or MetaCyc_GJII_6673_MONOMER or MetaCyc_GJII_7900_MONOMER or MetaCyc_GJII_5472_MONOMER or MetaCyc_GJII_5514_MONOMER or MetaCyc_GJII_6564_MONOMER or MetaCyc_GJII_6947_MONOMER or MetaCyc_GJII_7578_MONOMER or MetaCyc_GJII_896_MONOMER or MetaCyc_GJII_3426_MONOMER | -
(S)-Methylmalonate semialdehyde:NAD+ oxidoreductase | H2O + NAD(+) + (S)-methylmalonate semialdehyde ⇌ 2 H(+) + NADH(2-) + methylmalonate(2-) | intracellular | 1.2.1.3 | Bxe_A0172 or Bxe_A1826 or Bxe_A2720 or Bxe_A3401 or Bxe_A3599 or Bxe_A4441 or Bxe_B0305 or Bxe_B0975 or Bxe_B1006 or Bxe_B1400 or Bxe_B1418 or Bxe_B1492 or Bxe_B2149 or Bxe_B2260 or Bxe_B2578 or Bxe_B2718 or Bxe_C0773 or Bxe_C1164 or Bxe_C1274 or Bxe_C1357 | -
(2S,3S)-3-hydroxy-2-methylbutanoyl-CoA:NAD+ oxidoreductase | H(+) + NADH(2-) + 2-methylacetoacetyl-CoA(4-) ⇌ (2S,3S)-3-hydroxy-2-methylbutanoyl-CoA(4-) + NAD(+) | intracellular | 1.1.1.178, 1.1.1.35 | Bxe_C0280 | -
(2S,3S)-3-Hydroxy-2-methylbutanoyl-CoA hydro-liase | H2O + 2-methylbut-2-enoyl-CoA ⇌ (2S,3S)-3-hydroxy-2-methylbutanoyl-CoA(4-) | intracellular | 4.2.1.17 | Bxe_A0471 or Bxe_A3896 or Bxe_A4233 or Bxe_C0280 | -
L-3-amino-isobutanoate:2-oxoglutarate aminotransferase | 2-oxoglutarate + (S)-3-aminoisobutyric acid zwitterion ⇌ L-glutamate + (S)-methylmalonate semialdehyde | intracellular | 2.6.1.22 | Bxe_B0834 or Bxe_B1978 or MetaCyc_GJII_5666_MONOMER | -
L-Alanine:3-oxopropanoate aminotransferase | L-alanine zwitterion + (S)-methylmalonate semialdehyde ⇌ (S)-3-aminoisobutyric acid zwitterion + pyruvate | intracellular | 2.6.1.18 | Bxe_B0670 | -
3-Methylcrotonoyl-CoA:carbon-dioxide ligase (ADP-forming) | H(+) + ADP + phosphate + 3-methylglutaconyl-CoA ⇌ ATP + 3-methylbut-2-enoyl-CoA + bicarbonate | intracellular | 6.4.1.4 | Bxe_A2760 or Bxe_B0961 or Bxe_B0963 | -
3-Hydroxyisopentyl-CoA hydro-lyase | H2O + 3-methylbut-2-enoyl-CoA ⇌ 3-hydroxyisovaleryl-CoA | intracellular | 4.2.1.17 | Bxe_A0471 or Bxe_A3896 or Bxe_A4233 or Bxe_C0280 | -
3-methylbutanoyl-CoA:(acceptor) 2,3-oxidoreductase | H(+) + isovaleryl-CoA + FAD ⇌ H(+) + FADH2 + 3-methylbut-2-enoyl-CoA | intracellular | 1.3.8.4, 1.3.8.7, 1.3.99.10, 1.3.99.3 | Bxe_B0960 or Bxe_A2526 or Bxe_A2768 or Bxe_A3188 or Bxe_B0278 or Bxe_B2584 or Bxe_B2724 or Bxe_B2741 or Bxe_C0279 or Bxe_C0426 or Bxe_C0602 or Bxe_C0604 or Bxe_C0617 or Bxe_C0655 or Bxe_C0702 or Bxe_C0852 | -
(R)-Methylmalonyl-CoA CoA-carbonylmutase | succinyl-CoA(5-) ⇌ (R)-methylmalonyl-CoA(5-) | intracellular | 5.4.99.2 | Bxe_A4277 | -
(S)-3-Hydroxyisobutyryl-CoA hydro-lyase | H2O + methacrylyl-CoA ⇌ (S)-3-hydroxyisobutyryl-CoA | intracellular | 4.2.1.17 | Bxe_A0471 or Bxe_A3896 or Bxe_A4233 or Bxe_C0280 | -
2-methylpropanoyl-CoA:(acceptor) 2,3-oxidoreductase | AH2 + methacrylyl-CoA ⇌ isobutyryl-CoA + an oxidized electron acceptor | intracellular | 1.3.8.1, 1.3.8.7, 1.3.99.-, 1.3.99.12 | Bxe_A2526 or Bxe_A2768 or Bxe_A3188 or Bxe_B0278 or Bxe_B2584 or Bxe_B2724 or Bxe_B2741 or Bxe_C0279 or Bxe_C0426 or Bxe_C0602 or Bxe_C0604 or Bxe_C0617 or Bxe_C0655 or Bxe_C0702 or Bxe_C0852 | -
(S)-2-methylbutanoyl-CoA:acceptor 2,3-oxidoreductase | AH2 + 2-methylbut-2-enoyl-CoA ⇌ 2-methylbutanoyl-CoA + an oxidized electron acceptor | intracellular | 1.3.8.1, 1.3.8.7, 1.3.99.12, 1.3.99.2, 1.3.99.3 | Bxe_A2526 or Bxe_A2768 or Bxe_A3188 or Bxe_B0278 or Bxe_B2584 or Bxe_B2724 or Bxe_B2741 or Bxe_C0279 or Bxe_C0426 or Bxe_C0602 or Bxe_C0604 or Bxe_C0617 or Bxe_C0655 or Bxe_C0702 or Bxe_C0852 | -

Genes: Bxe_A1543, Bxe_A2810, Bxe_B0582, Bxe_C0853, Bxe_A2811, Bxe_A2812, Bxe_A1541, Bxe_A1542, Bxe_A4472, Bxe_B0313, Bxe_B0314, Bxe_B0315, Bxe_C0854, Bxe_C0856, Bxe_C0857, Bxe_C1063, Bxe_A2273, Bxe_A2335, Bxe_A2342, Bxe_A2763, Bxe_A2777, Bxe_A4255, Bxe_B0377, Bxe_B0739, Bxe_C0281, Bxe_C0332, Bxe_C0574, Bxe_C0915, Bxe_A2729, Bxe_A4270, MetaCyc_GJII_196_MONOMER, MetaCyc_GJII_1754_MONOMER, Bxe_A1366, Bxe_A1367, Bxe_C0572, Bxe_C0573, Bxe_A2689, Bxe_B0962, MetaCyc_GJII_6689_MONOMER, Bxe_A2760, Bxe_B0961, Bxe_B0963, Bxe_A0471, Bxe_A3896, Bxe_A4233, Bxe_C0280, Bxe_B0960, Bxe_A2526, Bxe_A2768, Bxe_A3188, Bxe_B0278, Bxe_B2584, Bxe_B2724, Bxe_B2741, Bxe_C0279, Bxe_C0426, Bxe_C0602, Bxe_C0604, Bxe_C0617, Bxe_C0655, Bxe_C0702, Bxe_C0852, Bxe_A0686, Bxe_B0360, MetaCyc_GJII_1794_MONOMER, Bxe_A2382, MetaCyc_GJII_7291_MONOMER, MetaCyc_GJII_3863_MONOMER, Bxe_A0469, Bxe_A2764, Bxe_A4036, Bxe_B2167, Bxe_C0597, Bxe_A1115, Bxe_A3575, Bxe_B0073, Bxe_B0704, Bxe_B1087, Bxe_B2130, Bxe_B2172, Bxe_C0245, MetaCyc_GJII_6673_MONOMER, MetaCyc_GJII_7900_MONOMER, MetaCyc_GJII_5472_MONOMER, MetaCyc_GJII_5514_MONOMER, MetaCyc_GJII_6564_MONOMER, MetaCyc_GJII_6947_MONOMER, MetaCyc_GJII_7578_MONOMER, MetaCyc_GJII_896_MONOMER, MetaCyc_GJII_3426_MONOMER, Bxe_A4277, Bxe_A0172, Bxe_A1826, Bxe_A2720, Bxe_A3401, Bxe_A3599, Bxe_A4441, Bxe_B0305, Bxe_B0975, Bxe_B1006, Bxe_B1400, Bxe_B1418, Bxe_B1492, Bxe_B2149, Bxe_B2260, Bxe_B2578, Bxe_B2718, Bxe_C0773, Bxe_C1164, Bxe_C1274, Bxe_C1357, Bxe_A0015, Bxe_A3576, Bxe_B1086, Bxe_B2023, Bxe_C0244, Bxe_B0834, Bxe_B1978, MetaCyc_GJII_5666_MONOMER, Bxe_B0670

Subsystem: Valine, leucine and isoleucine degradation